One subsystem of ThominisUnknown (maureencarey/paradigm), a genome-scale metabolic model of an organism or community that the file does not name: 3 reactions and 1 gene.
The model file names no subsystems; reactions are grouped by the subsystem or pathway that their identifiers have in BiGG, VMH, KEGG or MetaCyc, so a group may be only a fragment of its pathway.

reaction | equation | compartment | EC | gene rule | PMID
Folate reductase | Folate + H+ + NADPH -> 7,8-Dihydrofolate + NADP+ | cytosol | 1.5.1.3 | THOM_1340-t26_1-p1 | -
Dihydrofolate reductase (NAD+) | 7,8-Dihydrofolate + H+ + NADH -> NAD+ + 5,6,7,8-Tetrahydrofolate | cytosol | 1.5.1.3 | THOM_1340-t26_1-p1 | -
Fldact | Formaldehyde + 5,6,7,8-Tetrahydrofolate -> H2O + 5,10-Methylenetetrahydrofolate | cytosol | - | - | -

Subsystem: One carbon pool by folate